Reactions with no subsystem in Rhodococcus sp. (strain RHA1) (part 1 of 12)
Subsystem of Path2Models BMID000000140362, a genome-scale metabolic model of Rhodococcus sp. (strain RHA1). It holds 1187 reactions and 1721 genes.

1. R03157, EC 3.1.2.4, 6.2.1.-
   CoA + ATP + 3-hydroxypropanoate <-> 3-hydroxypropanoyl-CoA(4-) + ADP + phosphate  (intracellular)
   Genes: RHA1_ro02628 or RHA1_ro03461 or RHA1_ro05319 or RHA1_ro05328 or RHA1_ro05716 or RHA1_ro05820 or RHA1_ro06026 or RHA1_ro07118 or RHA1_ro08141 or RHA1_ro10120 or RHA1_ro11022

2. Cystathionine L-homocysteine-lyase (deaminating), EC 4.4.1.8
   H2O + cystathionine <-> homocysteine zwitterion + NH4(+) + pyruvate  (intracellular)
   Genes: RHA1_ro08885

3. MNXR62325_i, EC 1.4.5.1
   H2O + an electron-transfer-related quinone + a D-amino acid <-> NH4(+) + a 2-oxocarboxylate + an electron-transfer-related quinol  (intracellular)
   Genes: MetaCyc_GJJ1_609_MONOMER

4. L-Ornithine:2-oxo-acid aminotransferase, EC 2.6.1.13
   L-ornithinium(1+) + a 2-oxocarboxylate <-> L-glutamic 5-semialdehyde zwitterion + an L-amino acid  (intracellular)
   Genes: MetaCyc_GJJ1_6166_MONOMER

5. MNXR36924_i, EC 3.4.13.21
   an L-amino acid + L-aspartate(1-) <-> a dipetide with aspartate at N-terminal + H2O  (intracellular)
   Genes: MetaCyc_GJJ1_4294_MONOMER

6. N-carbamoyl-L-amino acid amidohydrolase, EC 3.5.1.87
   CO(2) + NH4(+) + an L-amino acid <-> N-carbamoyl-L-amino acid + H2O  (intracellular)
   Genes: MetaCyc_GJJ1_2814_MONOMER

7. MNXR61958_i, EC 2.3.2.2
   5-L-glutamyl amino acid + a peptide <-> a (5-L-glutamyl)-L-peptide + an L-amino acid  (intracellular)
   Genes: MetaCyc_GJJ1_4234_MONOMER or MetaCyc_GJJ1_4374_MONOMER

8. MNXR36926_i, EC 3.4.13.9
   L-proline + an L-amino acid <-> a dipeptide with proline at carboxy terminal + H2O  (intracellular)
   Genes: MetaCyc_GJJ1_8862_MONOMER or MetaCyc_GJJ1_831_MONOMER or MetaCyc_GJJ1_7140_MONOMER

9. MNXR61739_i, EC 3.4.11.1, 3.4.11.14, 3.4.11.16, 3.4.11.9, 3.4.16.5, 3.4.17.1, 3.4.17.18, 3.4.17.19
   H2O + a peptide <-> an L-amino acid + a peptide  (intracellular)
   Genes: MetaCyc_GJJ1_4378_MONOMER or MetaCyc_GJJ1_4831_MONOMER or MetaCyc_GJJ1_1148_MONOMER

10. L-Amino-acid:oxygen oxidoreductase (deaminating), EC 1.4.3.1, 1.4.3.11, 1.4.3.2, 1.4.3.3, 1.4.3.7
   H2O + an L-amino acid + dioxygen <-> NH4(+) + hydrogen peroxide + a 2-oxocarboxylate  (intracellular)
   Genes: MetaCyc_GJJ1_2015_MONOMER

11. (S)-2-Hydroxy-acid:oxygen 2-oxidoreductase, EC 1.1.3.15
   hydrogen peroxide + a 2-oxocarboxylate <-> a (2S)-2-hydroxycarboxylate + dioxygen  (intracellular)
   Genes: MetaCyc_GJJ1_450_MONOMER or MetaCyc_GJJ1_1588_MONOMER or MetaCyc_GJJ1_3224_MONOMER or MetaCyc_GJJ1_6070_MONOMER

12. MNXR63466_i, EC 1.14.99.-
   2 H(+) + H2O + astaxanthin + an oxidized electron acceptor <-> AH2 + adonixanthin + dioxygen  (intracellular)

13. succinate:acceptor oxidoreductase, EC 1.3.99.1
   AH2 + fumarate(2-) <-> succinate(2-) + an oxidized electron acceptor  (intracellular)
   Genes: RHA1_ro01048 or RHA1_ro01049 or RHA1_ro06245 or RHA1_ro06246 or RHA1_ro06247 or RHA1_ro06248 or RHA1_ro08268 or RHA1_ro08826 or RHA1_ro08827 or RHA1_ro08828 or MetaCyc_GJJ1_7546_MONOMER or MetaCyc_GJJ1_8369_MONOMER or MetaCyc_GJJ1_1049_MONOMER or MetaCyc_GJJ1_4771_MONOMER or MetaCyc_GJJ1_8105_MONOMER or MetaCyc_GJJ1_8106_MONOMER or MetaCyc_GJJ1_8107_MONOMER or MetaCyc_GJJ1_1047_MONOMER or MetaCyc_GJJ1_6242_MONOMER or MetaCyc_GJJ1_6848_MONOMER

14. MNXR63465_i, EC 1.14.99.-
   2 H(+) + H2O + adonixanthin + an oxidized electron acceptor <-> AH2 + dioxygen + zeaxanthin  (intracellular)

15. MNXR63464_i, EC 1.14.99.-
   H2O + astaxanthin + an oxidized electron acceptor <-> AH2 + adonirubin + dioxygen  (intracellular)

16. MNXR63463_i, EC 1.14.99.-
   H2O + adonirubin + an oxidized electron acceptor <-> AH2 + canthaxanthin + dioxygen  (intracellular)

17. MNXR63462_i, EC 1.14.99.-
   2 H(+) + H2O + canthaxanthin + an oxidized electron acceptor <-> AH2 + echinenone + dioxygen  (intracellular)

18. NADH:acceptor oxidoreductase, EC 1.6.99.3, 1.6.99.5
   H(+) + NADH(2-) + an oxidized electron acceptor <-> AH2 + NAD(+)  (intracellular)
   Genes: MetaCyc_GJJ1_9115_MONOMER or MetaCyc_GJJ1_4500_MONOMER or MetaCyc_GJJ1_4548_MONOMER or MetaCyc_GJJ1_4549_MONOMER or MetaCyc_GJJ1_5911_MONOMER or MetaCyc_GJJ1_5917_MONOMER or MetaCyc_GJJ1_7252_MONOMER or MetaCyc_GJJ1_8121_MONOMER or MetaCyc_GJJ1_125_MONOMER or MetaCyc_GJJ1_1357_MONOMER or MetaCyc_GJJ1_5561_MONOMER or MetaCyc_GJJ1_7099_MONOMER or MetaCyc_GJJ1_7269_MONOMER

19. NADPH:acceptor oxidoreductase, EC 1.6.99.1, 1.6.99.6
   H(+) + NADPH + an oxidized electron acceptor <-> AH2 + NADP(+)  (intracellular)
   Genes: MetaCyc_GJJ1_3920_MONOMER

20. MNXR63485_i, EC 1.97.1.3
   AH2 + poly(sulfide) macromolecule <-> poly(sulfide) macromolecule + hydrogen sulfide + an oxidized electron acceptor  (intracellular)
   Genes: MetaCyc_GJJ1_35_MONOMER

21. MNXR37787_i
   H(+) + poly(sulfide) macromolecule <-> elemental sulfur + hydrogen sulfide  (intracellular)

22. MNXR61975_i, EC 1.97.1.3
   hydrogen sulfide <-> elemental sulfur + H2  (intracellular)
   Genes: MetaCyc_GJJ1_35_MONOMER

23. MNXR24790_i
   elemental sulfur + glutathione <-> S-sulfanylglutathionate(1-)  (intracellular)

24. MNXR23095_i
   glutathione + intracellular S0 <-> S-sulfanylglutathionate(1-)  (intracellular)

25. MNXR37333_i
   2 H(+) + 2 S-sulfanylglutathionate(1-) <-> bisorganyltrisulfane + hydrogen sulfide  (intracellular)

26. MNXR49357_i, EC 1.8.5.4
   an electron-transfer-related quinone + hydrogen sulfide <-> intracellular S0 + an electron-transfer-related quinol  (intracellular)
   Genes: MetaCyc_GJJ1_8190_MONOMER or MetaCyc_GJJ1_8217_MONOMER

27. MNXR37479_i
   intracellular S0 + holo-[acyl-carrier protein] <-> a perthiol + intracellular S0  (intracellular)

28. MNXR37480_i
   a DsrEFH complex + a perthiol <-> [DsrEFH complex] persulfide + holo-[acyl-carrier protein]  (intracellular)

29. MNXR21810_i
   a DsrEFH complex + [DsrC] persulfide <-> [DsrEFH complex] persulfide + a DsrC sulfur carrier protein  (intracellular)

30. MNXR21792_i
   a DsrC protein with an intramolecular disulfide bond <-> a DsrC sulfur carrier protein  (intracellular)

31. MNXR38093_i, EC 2.3.1.191
   H(+) + UDP-2,3-bis(3-hydroxytetradecanoyl)-D-glucosamine(2-) + holo-[acyl-carrier protein] <-> UDP-3-O-[(3R)-3-hydroxytetradecanoyl]-D-glucosamine(1-) + an (3R)-3-hydroxymyristoyl-[acp]  (intracellular)

32. MNXR23878_i, EC 1.1.1.100
   H(+) + NADPH + a 3-oxo-myristoyl-[acp] <-> NADP(+) + an (3R)-3-hydroxymyristoyl-[acp]  (intracellular)
   Genes: MetaCyc_GJJ1_8923_MONOMER or MetaCyc_GJJ1_7493_MONOMER or MetaCyc_GJJ1_7782_MONOMER or MetaCyc_GJJ1_242_MONOMER or MetaCyc_GJJ1_2332_MONOMER or MetaCyc_GJJ1_3838_MONOMER or MetaCyc_GJJ1_4661_MONOMER or MetaCyc_GJJ1_4769_MONOMER

33. MNXR38095_i, EC 2.3.1.129
   UDP-N-acetyl-alpha-D-glucosamine(2-) + an (3R)-3-hydroxymyristoyl-[acp] <-> UDP-3-O-[(3R)-3-hydroxytetradecanoyl]-N-acetyl-alpha-D-glucosamine + holo-[acyl-carrier protein]  (intracellular)
   Genes: MetaCyc_GJJ1_4098_MONOMER

34. MNXR37890_i, EC 3.1.2.14
   H(+) + cis-vaccenate + holo-[acyl-carrier protein] <-> a cis-vaccenoyl-[acp] + H2O  (intracellular)

35. MNXR23894_i
   H(+) + a cis-vaccen-2-enoyl-[acp] + NADPH <-> a cis-vaccenoyl-[acp] + NADP(+)  (intracellular)

36. MNXR62581_i, EC 1.6.5.2
   H(+) + plastoquinone-9 + NADPH <-> plastoquinol-9 + NADP(+)  (intracellular)
   Genes: MetaCyc_GJJ1_6349_MONOMER

37. Plastoquinol:oxidized-plastocyanin oxidoreductase, EC 1.10.9.1, 1.10.99.1
   2 H(+) + plastoquinol-9 + 2 an oxidized plastocyanin <-> 4 H(+) + plastoquinone-9 + 2 a reduced plastocyanin  (intracellular)
   Genes: MetaCyc_GJJ1_654_MONOMER

38. MNXR26753_i, EC 1.10.3.9
   2 plastoquinol-9 + dioxygen <-> 2 plastoquinone-9 + 2 H2O + 4 hnu  (intracellular)

39. MNXR22015_i, EC 1.3.5.5
   plastoquinol-9 + 9,9',15-tri-cis-zeta-carotene <-> plastoquinone-9 + 15,9'-di-cis-phytofluene  (intracellular)
   Genes: MetaCyc_GJJ1_1106_MONOMER

40. MNXR22014_i, EC 1.3.5.5
   plastoquinol-9 + 15,9'-di-cis-phytofluene <-> plastoquinone-9 + 15-cis-phytoene  (intracellular)
   Genes: MetaCyc_GJJ1_1106_MONOMER

41. MNXR21412_i, EC 1.3.5.5
   2 plastoquinol-9 + 9,9',15-tri-cis-zeta-carotene <-> 2 plastoquinone-9 + 15-cis-phytoene  (intracellular)
   Genes: MetaCyc_GJJ1_1106_MONOMER

42. MNXR62927_i, EC 2.5.1.32
   2 trans,trans,cis-Geranylgeranyl diphosphate <-> 2 diphosphate(3-) + 15-cis-phytoene  (intracellular)
   Genes: MetaCyc_GJJ1_1108_MONOMER

43. MNXR24114_i, EC 2.7.7.63
   H(+) + an apo glycine-cleavage complex H protein + lipoate + ATP <-> diphosphate(3-) + AMP + a [glycine-cleavage complex H protein] N6-lipoyl-L-lysine  (intracellular)
   Genes: MetaCyc_GJJ1_813_MONOMER

44. MNXR62758_i, EC 2.7.7.63
   AMP + a [glycine-cleavage complex H protein] N6-lipoyl-L-lysine <-> an apo glycine-cleavage complex H protein + lipoyl-AMP(1-)  (intracellular)
   Genes: MetaCyc_GJJ1_813_MONOMER

45. MNXR63595_i, EC 2.7.7.63
   AMP + a [lipoyl-carrier protein] N6-lipoyl-L-lysine <-> lipoyl-AMP(1-) + lipoylprotein  (intracellular)
   Genes: MetaCyc_GJJ1_813_MONOMER

46. MNXR63877_i
   ATP + octanoate + lipoylprotein <-> diphosphate(3-) + AMP + a [lipoyl-carrier protein] N6-octanoyl-L-lysine  (intracellular)

47. MNXR63990_i, EC 2.8.1.8
   2 5'-deoxyadenosine + 2 L-methionine zwitterion + a [lipoyl-carrier protein] N6-lipoyl-L-lysine <-> 2 S-adenosyl-L-methionine + a [lipoyl-carrier protein] N6-octanoyl-L-lysine + 2 hydrogen sulfide  (intracellular)
   Genes: MetaCyc_GJJ1_1153_MONOMER or MetaCyc_GJJ1_2926_MONOMER or MetaCyc_GJJ1_3327_MONOMER

48. MNXR63989_i, EC 2.3.1.181
   an octanoyl-[acp] + lipoylprotein <-> a [lipoyl-carrier protein] N6-octanoyl-L-lysine + holo-[acyl-carrier protein]  (intracellular)
   Genes: MetaCyc_GJJ1_1152_MONOMER

49. MNXR37887_i, EC 3.1.2.14
   H2O + a palmitoyl-[acp] <-> H(+) + palmitate + holo-[acyl-carrier protein]  (intracellular)

50. MNXR37888_i, EC 3.1.2.14
   H2O + a palmitoleoyl-[acp] <-> H(+) + holo-[acyl-carrier protein] + palmitoleate  (intracellular)

51. MNXR63775_i, EC 3.1.2.14
   H2O + a stearoyl-[acp] <-> H(+) + stearate + holo-[acyl-carrier protein]  (intracellular)

52. MNXR37790_i
   a 3-oxo-petroslinoyl-[acp] + CO(2) + holo-[acyl-carrier protein] <-> a Δ4-hexadecenoyl-[acp] + a malonyl-[acp]  (intracellular)

53. MNXR64010_i, EC 2.3.1.179
   a cis,cis-delta11,29-C48:2-[acp] + a malonyl-[acp] <-> a cis,cis-delta13,31-3-oxo-C50:2-[acp] + CO(2) + holo-[acyl-carrier protein]  (intracellular)
   Genes: MetaCyc_GJJ1_1200_MONOMER

54. MNXR64011_i, EC 1.1.1.100
   H(+) + a cis,cis-delta13,31-3-oxo-C50:2-[acp] + NADPH <-> a cis,cis-delta13,31-3-hydroxy C50:2-[acp] + NADP(+)  (intracellular)
   Genes: MetaCyc_GJJ1_8923_MONOMER or MetaCyc_GJJ1_7493_MONOMER or MetaCyc_GJJ1_7782_MONOMER or MetaCyc_GJJ1_242_MONOMER or MetaCyc_GJJ1_2332_MONOMER or MetaCyc_GJJ1_3838_MONOMER or MetaCyc_GJJ1_4661_MONOMER or MetaCyc_GJJ1_4769_MONOMER or MetaCyc_GJJ1_8910_MONOMER or MetaCyc_GJJ1_9049_MONOMER or MetaCyc_GJJ1_9067_MONOMER or MetaCyc_GJJ1_7727_MONOMER or MetaCyc_GJJ1_7748_MONOMER or MetaCyc_GJJ1_7787_MONOMER or MetaCyc_GJJ1_7910_MONOMER or MetaCyc_GJJ1_294_MONOMER or MetaCyc_GJJ1_370_MONOMER or MetaCyc_GJJ1_404_MONOMER or MetaCyc_GJJ1_1402_MONOMER or MetaCyc_GJJ1_1496_MONOMER or MetaCyc_GJJ1_1500_MONOMER or MetaCyc_GJJ1_1502_MONOMER or MetaCyc_GJJ1_1620_MONOMER or MetaCyc_GJJ1_2338_MONOMER or MetaCyc_GJJ1_2342_MONOMER or MetaCyc_GJJ1_2476_MONOMER or MetaCyc_GJJ1_2693_MONOMER or MetaCyc_GJJ1_2722_MONOMER or MetaCyc_GJJ1_2724_MONOMER or MetaCyc_GJJ1_2733_MONOMER or MetaCyc_GJJ1_2735_MONOMER or MetaCyc_GJJ1_2842_MONOMER or MetaCyc_GJJ1_3005_MONOMER or MetaCyc_GJJ1_3025_MONOMER or MetaCyc_GJJ1_3210_MONOMER or MetaCyc_GJJ1_3211_MONOMER or MetaCyc_GJJ1_3975_MONOMER or MetaCyc_GJJ1_4584_MONOMER or MetaCyc_GJJ1_4651_MONOMER or MetaCyc_GJJ1_4692_MONOMER or MetaCyc_GJJ1_4752_MONOMER or MetaCyc_GJJ1_4897_MONOMER or MetaCyc_GJJ1_5196_MONOMER or MetaCyc_GJJ1_5291_MONOMER or MetaCyc_GJJ1_5391_MONOMER or MetaCyc_GJJ1_5410_MONOMER or MetaCyc_GJJ1_5787_MONOMER or MetaCyc_GJJ1_5806_MONOMER or MetaCyc_GJJ1_6634_MONOMER or MetaCyc_GJJ1_6988_MONOMER or MetaCyc_GJJ1_7209_MONOMER

55. NADPH:quinone oxidoreductase, EC 1.6.5.10, 1.6.5.2
   H(+) + a quinone + NADPH <-> a quinol + NADP(+)  (intracellular)
   Genes: MetaCyc_GJJ1_1497_MONOMER or MetaCyc_GJJ1_3920_MONOMER or MetaCyc_GJJ1_6349_MONOMER

56. quinate:quinone 3-oxidoreductase, EC 1.1.5.8
   a quinone + (-)-quinate <-> a quinol + (-)-3-dehydroquinate  (intracellular)

57. MNXR37177_i, EC 1.1.5.4
   a quinone + (S)-malate <-> a quinol + oxaloacetate  (intracellular)
   Genes: MetaCyc_GJJ1_8122_MONOMER or MetaCyc_GJJ1_6609_MONOMER

58. citrate oxaloacetate-lyase (forming acetate from the pro-S carboxymethyl group of citrate), EC 4.1.3.6
   citrate <-> acetate + oxaloacetate  (intracellular)
   Genes: RHA1_ro00185 or RHA1_ro00306 or RHA1_ro00662 or RHA1_ro00775 or RHA1_ro00778 or RHA1_ro02872 or RHA1_ro02943 or RHA1_ro05986 or RHA1_ro06099 or RHA1_ro06584 or RHA1_ro00355 or RHA1_ro01610 or RHA1_ro04993 or RHA1_ro04998 or RHA1_ro06955 or RHA1_ro08450 or RHA1_ro08812 or MetaCyc_GJJ1_7920_MONOMER or MetaCyc_GJJ1_2444_MONOMER or MetaCyc_GJJ1_185_MONOMER or MetaCyc_GJJ1_306_MONOMER or MetaCyc_GJJ1_662_MONOMER or MetaCyc_GJJ1_775_MONOMER or MetaCyc_GJJ1_2870_MONOMER or MetaCyc_GJJ1_2941_MONOMER or MetaCyc_GJJ1_5983_MONOMER or MetaCyc_GJJ1_6096_MONOMER

59. O3-acetyl-L-serine:thiosulfate 2-amino-2-carboxyethyltransferase (reducing, L-cysteine-forming), EC 2.5.1.47, 2.5.1.49, 4.2.99.8
   H(+) + thioredoxin + trioxidosulfanidosulfate(1-) + O-acetyl-L-serine zwitterion <-> thioredoxin disulfide + acetate + L-cysteine zwitterion + HSO(3)(-)  (intracellular)
   Genes: RHA1_ro01436 or RHA1_ro02027 or RHA1_ro10436 or RHA1_ro01767 or RHA1_ro05069 or RHA1_ro06237

60. O-acetyl-L-homoserine:methanethiol 3-amino-3-carboxypropyltransferase, EC 2.5.1.49, 4.2.99.10
   H(+) + acetate + L-methionine zwitterion <-> methanethiol + O-acetyl-L-homoserine zwitterion  (intracellular)
   Genes: MetaCyc_GJJ1_1766_MONOMER or MetaCyc_GJJ1_5066_MONOMER or MetaCyc_GJJ1_6234_MONOMER

61. RXN-14007
   1-methylthio-xylulose 5-phosphate: C6H11O7PS + 2 H(+) <-> 1-deoxy-D-xylulose 5-phosphate(2-) + methanethiol  (intracellular)

62. R07464
   4-methyl-5-(2-phosphonatooxyethyl)thiazole(2-) <-> C15815 + 1-deoxy-D-xylulose 5-phosphate(2-) + L-tyrosine zwitterion  (intracellular)
   Genes: RHA1_ro02188 or RHA1_ro03594

63. R07465
   2-iminoacetate + C15815 + L-tyrosine zwitterion <-> 4-methyl-5-(2-phosphonatooxyethyl)thiazole(2-)  (intracellular)
   Genes: RHA1_ro02188 or RHA1_ro03594

64. MNXR24802_i, EC 2.8.1.10
   2-iminoacetate + 1-deoxy-D-xylulose 5-phosphate(2-) + a thiocarboxy-adenylated-[ThiS-Protein] <-> a ThiS sulfur-carrier protein + 2 H2O + (R,Z)- 2-(2-carboxy-4-methylthiazol-5(2H)-ylidene)ethyl phosphate  (intracellular)
   Genes: MetaCyc_GJJ1_2186_MONOMER or MetaCyc_GJJ1_3591_MONOMER

65. MNXR24017_i, EC 2.7.7.73
   diphosphate(3-) + a carboxy-adenylated-[ThiS sulfur-carrier protein] <-> a ThiS sulfur-carrier protein + ATP  (intracellular)

66. MNXR62641_i, EC 2.5.1.3
   2 H(+) + 2-Methyl-4-amino-5-hydroxymethylpyrimidine diphosphate + (R,Z)- 2-(2-carboxy-4-methylthiazol-5(2H)-ylidene)ethyl phosphate <-> diphosphate(3-) + CO(2) + thiamine(1+) monophosphate(2-)  (intracellular)
   Genes: MetaCyc_GJJ1_2189_MONOMER

67. 3-methyl-2-oxobutanoate:[dihydrolipoyllysine-residue (2-methylpropanoyl)transferase] lipoyllysine 2-oxidoreductase (decarboxylating, acceptor-2-methylpropanoylating), EC 1.2.4.4
   H(+) + 3-methyl-2-oxobutanoate + Enzyme N6-(lipoyl)lysine <-> CO(2) + [Dihydrolipoyllysine-residue (2-methylpropanoyl)transferase] S-(2-methylpropanoyl)dihydrolipoyllysine  (intracellular)
   Genes: RHA1_ro03301

68. (S)-3-Methyl-2-oxopentanoate:[dihydrolipoyllysine-residue (2-methylpropanoyl)transferase] lipoyllysine 2-oxidoreductase (decarboxylating, acceptor-2-methylpropanoylating), EC 1.2.4.4
   H(+) + (S)-3-methyl-2-oxovalerate + Enzyme N6-(lipoyl)lysine <-> CO(2) + [Dihydrolipoyllysine-residue (2-methylpropanoyl)transferase] S-(2-methylbutanoyl)dihydrolipoyllysine  (intracellular)
   Genes: RHA1_ro03301

69. 4-methyl-2-oxopentanoate:[dihydrolipoyllysine-residue (2-methylpropanoyl)transferase] lipoyllysine 2-oxidoreductase (decarboxylating, acceptor-2-methylpropanoylating), EC 1.2.4.4
   H(+) + 4-methyl-2-oxopentanoate + Enzyme N6-(lipoyl)lysine <-> CO(2) + [Dihydrolipoyllysine-residue (2-methylpropanoyl)transferase] S-(3-methylbutanoyl)dihydrolipoyllysine  (intracellular)
   Genes: RHA1_ro03301

70. pyruvate:NAD+ 2-oxidoreductase (CoA-acetylating), EC 1.2.1.-, 1.2.1.51, 1.2.4.1, 1.8.1.4, 2.3.1.12
   CoA + pyruvate + NAD(+) <-> NADH(2-) + CO(2) + acetyl-CoA(4-)  (intracellular)
   Genes: RHA1_ro00542 or RHA1_ro01197 or RHA1_ro01576 or RHA1_ro01577 or RHA1_ro01578 or RHA1_ro02140 or RHA1_ro02566 or RHA1_ro02927 or RHA1_ro03305 or RHA1_ro03318 or RHA1_ro03319 or RHA1_ro03320 or RHA1_ro03321 or RHA1_ro03377 or RHA1_ro03378 or RHA1_ro03379 or RHA1_ro03380 or RHA1_ro05562 or RHA1_ro06262 or RHA1_ro08623 or RHA1_ro08624 or RHA1_ro11024 or RHA1_ro11030 or RHA1_ro11031 or MetaCyc_GJJ1_7659_MONOMER or MetaCyc_GJJ1_1065_MONOMER

71. Acetyl-CoA:carbon-dioxide ligase (ADP-forming), EC 6.4.1.2
   acetyl-CoA(4-) + Carboxybiotin-carboxyl-carrier protein <-> malonyl-CoA(5-) + Holo-[carboxylase]  (intracellular)
   Genes: RHA1_ro02935 or RHA1_ro05011 or RHA1_ro10399 or RHA1_ro03742 or RHA1_ro06096 or RHA1_ro06282 or RHA1_ro08921

72. biotin-carboxyl-carrier-protein:carbon-dioxide ligase (ADP-forming), EC 6.3.4.14
   ATP + bicarbonate + Holo-[carboxylase] <-> Carboxybiotin-carboxyl-carrier protein + ADP + phosphate  (intracellular)
   Genes: RHA1_ro03742 or RHA1_ro06096 or RHA1_ro06282 or RHA1_ro08921 or RHA1_ro10399 or RHA1_ro02935 or RHA1_ro05011

73. Tetrahydrosarcinapterin + Acetyl-CoA <=> 5-Methyl-H4SPT + CoA + CO, EC 2.3.1.-
   5,6,7,8-tetrahydrosarcinapterin + acetyl-CoA(4-) <-> 5-methyltetrahydrosarcinapterin(4-) + CoA + carbon monoxide(1+)  (intracellular)
   Genes: RHA1_ro03489 or RHA1_ro03490 or RHA1_ro03491 or RHA1_ro04975 or RHA1_ro04977 or RHA1_ro05230 or RHA1_ro05231 or RHA1_ro05232

74. acetyl-CoA:phosphinothricin N-acetyltransferase, EC 2.3.1.183
   H(+) + CoA + N-acetylphosphinatothricinate(2-) <-> acetyl-CoA(4-) + phosphinothricin(1-)  (intracellular)
   Genes: MetaCyc_GJJ1_3797_MONOMER

75. MNXR62625_i, EC 2.3.1.9
   CoA + β-ketovaleryl-CoA <-> acetyl-CoA(4-) + propanoyl-CoA  (intracellular)
   Genes: MetaCyc_GJJ1_8772_MONOMER or MetaCyc_GJJ1_8155_MONOMER or MetaCyc_GJJ1_8150_MONOMER or MetaCyc_GJJ1_399_MONOMER or MetaCyc_GJJ1_1339_MONOMER or MetaCyc_GJJ1_1454_MONOMER or MetaCyc_GJJ1_1622_MONOMER or MetaCyc_GJJ1_1874_MONOMER or MetaCyc_GJJ1_2515_MONOMER or MetaCyc_GJJ1_2732_MONOMER or MetaCyc_GJJ1_3019_MONOMER or MetaCyc_GJJ1_3021_MONOMER or MetaCyc_GJJ1_3388_MONOMER or MetaCyc_GJJ1_3457_MONOMER or MetaCyc_GJJ1_3889_MONOMER or MetaCyc_GJJ1_4201_MONOMER or MetaCyc_GJJ1_4596_MONOMER or MetaCyc_GJJ1_4675_MONOMER or MetaCyc_GJJ1_4680_MONOMER or MetaCyc_GJJ1_5197_MONOMER or MetaCyc_GJJ1_5254_MONOMER or MetaCyc_GJJ1_5683_MONOMER or MetaCyc_GJJ1_5812_MONOMER or MetaCyc_GJJ1_5838_MONOMER or MetaCyc_GJJ1_6112_MONOMER

76. MNXR61460_i, EC 1.2.1.27
   H(+) + NADH(2-) + bicarbonate + propanoyl-CoA <-> CoA + H2O + 2-methyl-3-oxopropanoate + NAD(+)  (intracellular)
   Genes: MetaCyc_GJJ1_8654_MONOMER or MetaCyc_GJJ1_1356_MONOMER or MetaCyc_GJJ1_1541_MONOMER or MetaCyc_GJJ1_4465_MONOMER

77. 2-Propyn-1-al:NAD+ oxidoreductase, EC 1.2.1.3
   H2O + prop-2-ynal + NAD(+) <-> 2 H(+) + NADH(2-) + propynoate  (intracellular)
   Genes: RHA1_ro00340 or RHA1_ro00395 or RHA1_ro00646 or RHA1_ro02498 or RHA1_ro03066 or RHA1_ro03974 or RHA1_ro04375 or RHA1_ro04663 or RHA1_ro05244 or RHA1_ro06081 or RHA1_ro06111 or RHA1_ro06275 or RHA1_ro06678 or RHA1_ro07077 or RHA1_ro08090 or RHA1_ro08917 or RHA1_ro10302 or RHA1_ro11056

78. 2-Oxoglutarate dehydrogenase complex, EC 1.2.1.52, 1.2.4.2, 1.8.1.4, 2.3.1.61
   CoA + 2-oxoglutarate + NAD(+) <-> NADH(2-) + CO(2) + succinyl-CoA(5-)  (intracellular)
   Genes: RHA1_ro00543 or RHA1_ro01151 or RHA1_ro02140 or RHA1_ro02389 or RHA1_ro02390 or RHA1_ro02927 or RHA1_ro03318 or RHA1_ro03377 or RHA1_ro05562 or RHA1_ro06262 or RHA1_ro11024 or RHA1_ro11029

79. 2-oxoglutarate:[dihydrolipoyllysine-residue succinyltransferase]-lipoyllysine 2-oxidoreductase (decarboxylating, acceptor-succinylating), EC 1.2.4.2
   2 H(+) + 2-oxoglutarate + Enzyme N6-(lipoyl)lysine <-> CO(2) + [Dihydrolipoyllysine-residue succinyltransferase] S-succinyldihydrolipoyllysine  (intracellular)
   Genes: RHA1_ro00543 or RHA1_ro01151 or RHA1_ro02140 or RHA1_ro02389 or RHA1_ro02390 or RHA1_ro02927 or RHA1_ro03318 or RHA1_ro03377 or RHA1_ro05562 or RHA1_ro06262 or RHA1_ro11024 or RHA1_ro11029

80. R09094
   H(+) + formate <-> CO(2) + H2  (intracellular)
   Genes: RHA1_ro00413 or RHA1_ro03039

81. RXN-13158.c, EC 1.1.1.85
   NAD(+) + (2R,3S)-3-isopropylmalate(2-) <-> NADH(2-) + CO(2) + 4-methyl-2-oxopentanoate  (intracellular)
   Genes: RHA1_ro00322 or RHA1_ro00984 or RHA1_ro06490 or MetaCyc_GJJ1_322_MONOMER or MetaCyc_GJJ1_983_MONOMER or MetaCyc_GJJ1_4800_MONOMER or MetaCyc_GJJ1_6487_MONOMER

82. MNXR61998_i, EC 1.2.4.4
   H(+) + 4-methyl-2-oxopentanoate + an [apo BCAA dehydrogenase E2 protein] N6-lipoyl-L-lysine <-> a [apo BCAA dehydrogenase E2 protein] N6-S-[3-methylbutanoyl]dihydrolipoyl-L-lysine + CO(2)  (intracellular)

83. MNXR61993_i, EC 2.3.1.168
   a [apo BCAA dehydrogenase E2 protein] N6-S-[3-methylbutanoyl]dihydrolipoyl-L-lysine + CoA <-> an [apo BCAA dehydrogenase E2 protein] N6-dihydrolipoyl-L-lysine + isovaleryl-CoA  (intracellular)

84. MNXR22918_i, EC 1.8.1.4
   H(+) + NADH(2-) + an [apo BCAA dehydrogenase E2 protein] N6-lipoyl-L-lysine <-> an [apo BCAA dehydrogenase E2 protein] N6-dihydrolipoyl-L-lysine + NAD(+)  (intracellular)
   Genes: MetaCyc_GJJ1_8911_MONOMER or MetaCyc_GJJ1_2138_MONOMER or MetaCyc_GJJ1_2925_MONOMER or MetaCyc_GJJ1_3315_MONOMER or MetaCyc_GJJ1_3374_MONOMER or MetaCyc_GJJ1_5559_MONOMER or MetaCyc_GJJ1_6259_MONOMER

85. MNXR19382_i, EC 2.3.1.168
   isobutyryl-CoA + an [apo BCAA dehydrogenase E2 protein] N6-dihydrolipoyl-L-lysine <-> an [apo BCAA dehydrogenase E2 protein] N6-S-[2-methylpropanoyl]dihydrolipoyl-L-lysine + CoA  (intracellular)

86. MNXR61463_i, EC 1.2.4.4
   H(+) + 3-methyl-2-oxobutanoate + an [apo BCAA dehydrogenase E2 protein] N6-lipoyl-L-lysine <-> an [apo BCAA dehydrogenase E2 protein] N6-S-[2-methylpropanoyl]dihydrolipoyl-L-lysine + CO(2)  (intracellular)

87. 2-Aryl-2-methylmalonate carboxy-lyase, EC 4.1.1.76
   2-aryl-2-methylmalonic acid <-> CO(2) + 2-arylpropionate  (intracellular)
   Genes: MetaCyc_GJJ1_4574_MONOMER or MetaCyc_GJJ1_4575_MONOMER

88. MNXR20389_i, EC 1.4.4.2
   glycine + a [glycine-cleavage complex H protein] N6-lipoyl-L-lysine <-> a [glycine-cleavage complex H protein] N6-aminomethyldihydrolipoyl-L-lysine + CO(2)  (intracellular)
   Genes: MetaCyc_GJJ1_7745_MONOMER or MetaCyc_GJJ1_7746_MONOMER or MetaCyc_GJJ1_901_MONOMER or MetaCyc_GJJ1_2928_MONOMER

89. MNXR20390_i, EC 2.1.2.10
   a [glycine-cleavage complex H protein] N6-aminomethyldihydrolipoyl-L-lysine + (6S)-5,6,7,8-tetrahydrofolate <-> a [glycine-cleavage complex H protein] N6-dihydrolipoyl-L-lysine + NH4(+) + (6R)-5,10-methylenetetrahydrofolate  (intracellular)
   Genes: MetaCyc_GJJ1_1147_MONOMER or MetaCyc_GJJ1_2929_MONOMER

90. MNXR23378_i, EC 1.8.1.4
   H(+) + NADH(2-) + a [glycine-cleavage complex H protein] N6-lipoyl-L-lysine <-> a [glycine-cleavage complex H protein] N6-dihydrolipoyl-L-lysine + NAD(+)  (intracellular)

91. L-Histidinol:NAD+ oxidoreductase, EC 1.1.1.23
   3 H(+) + 2 NADH(2-) + L-histidine zwitterion <-> L-histidinol(1+) + H2O + 2 NAD(+)  (intracellular)
   Genes: RHA1_ro01031 or MetaCyc_GJJ1_1030_MONOMER or MetaCyc_GJJ1_4554_MONOMER

92. MNXR23804_i
   H(+) + NADH(2-) + (3S)-3-isopropenyl-6-oxoheptanoate <-> (3S,6R)-6-hydroxy-3-isopropenylheptanoate + NAD(+)  (intracellular)

93. MNXR24082_i, EC 1.2.1.28
   H2O + NAD(+) + 3-chlorobenzaldehyde <-> 2 H(+) + NADH(2-) + 3-chlorobenzoate  (intracellular)
   Genes: MetaCyc_GJJ1_2795_MONOMER or MetaCyc_GJJ1_2983_MONOMER

94. MNXR11285_i, EC 1.1.1.145
   H(+) + NADH(2-) + 17alpha-hydroxypregn-5-ene-3,20-dione <-> 17alpha-hydroxypregnenolone + NAD(+)  (intracellular)
   Genes: MetaCyc_GJJ1_4609_MONOMER

95. MNXR19173_i, EC 1.1.1.145
   H(+) + NADH(2-) + a 3-oxo-δ5-steroid <-> a 3β-hydroxy-δ5-steroid + NAD(+)  (intracellular)
   Genes: MetaCyc_GJJ1_8280_MONOMER or MetaCyc_GJJ1_4609_MONOMER

96. MNXR24684_i, EC 1.1.1.145
   H(+) + NADH(2-) + pregn-5-ene-3,20-dione <-> pregnenolone + NAD(+)  (intracellular)
   Genes: MetaCyc_GJJ1_4609_MONOMER

97. MNXR22367_i, EC 1.1.1.145
   H(+) + NADH(2-) + 3-oxo-24-ethyl-cholest-5-ene <-> sitosterol + NAD(+)  (intracellular)
   Genes: MetaCyc_GJJ1_4609_MONOMER

98. MNXR22309_i, EC 1.1.1.145
   H(+) + NADH(2-) + cholest-5-en-3-one <-> cholesterol + NAD(+)  (intracellular)
   Genes: MetaCyc_GJJ1_4609_MONOMER

99. MNXR11020_i, EC 1.1.3.6
   cholesterol + dioxygen <-> hydrogen peroxide + cholest-5-en-3-one  (intracellular)
   Genes: MetaCyc_GJJ1_3860_MONOMER or MetaCyc_GJJ1_4302_MONOMER or MetaCyc_GJJ1_6198_MONOMER

100. MNXR22310_i, EC 5.3.3.1
   cholest-4-en-3-one <-> cholest-5-en-3-one  (intracellular)
   Genes: MetaCyc_GJJ1_8280_MONOMER or MetaCyc_GJJ1_3606_MONOMER or MetaCyc_GJJ1_3860_MONOMER or MetaCyc_GJJ1_4302_MONOMER or MetaCyc_GJJ1_6198_MONOMER

101. MNXR23444_i, EC 1.14.99.40
   H(+) + NADH(2-) + FMNH2 + dioxygen <-> 5,6-dimethylbenzimidazole + D-erythrose 4-phosphate(2-) + unknown + NAD(+)  (intracellular)

102. Dihydrolipoamide:NAD+ oxidoreductase, EC 1.8.1.4
   H(+) + NADH(2-) + lipoamide <-> (R)-dihydrolipoamide + NAD(+)  (intracellular)
   Genes: MetaCyc_GJJ1_8911_MONOMER or MetaCyc_GJJ1_2138_MONOMER or MetaCyc_GJJ1_2925_MONOMER or MetaCyc_GJJ1_3315_MONOMER or MetaCyc_GJJ1_3374_MONOMER or MetaCyc_GJJ1_5559_MONOMER or MetaCyc_GJJ1_6259_MONOMER

103. MNXR55828_i, EC 2.3.1.12
   (R)-dihydrolipoamide + acetyl-CoA(4-) <-> CoA + S-acetyldihydrolipoamide  (intracellular)
   Genes: MetaCyc_GJJ1_3316_MONOMER or MetaCyc_GJJ1_3375_MONOMER

104. MNXR24110_i, EC 1.8.1.4
   H(+) + NADH(2-) + a [pyruvate dehydrogenase E2 protein] N6-lipoyl-L-lysine <-> a [pyruvate dehydrogenase E2 protein] N6-dihydrolipoyl-L-lysine + NAD(+)  (intracellular)
   Genes: MetaCyc_GJJ1_7659_MONOMER or MetaCyc_GJJ1_1065_MONOMER or MetaCyc_GJJ1_8911_MONOMER or MetaCyc_GJJ1_2138_MONOMER or MetaCyc_GJJ1_2925_MONOMER or MetaCyc_GJJ1_3315_MONOMER or MetaCyc_GJJ1_3374_MONOMER or MetaCyc_GJJ1_5559_MONOMER or MetaCyc_GJJ1_6259_MONOMER

105. MNXR24111_i, EC 2.3.1.12
   CoA + a [pyruvate dehydrogenase E2 protein] N6-S-acetyldihydrolipoyl-L-lysine <-> a [pyruvate dehydrogenase E2 protein] N6-dihydrolipoyl-L-lysine + acetyl-CoA(4-)  (intracellular)
   Genes: MetaCyc_GJJ1_7659_MONOMER or MetaCyc_GJJ1_1065_MONOMER or MetaCyc_GJJ1_3316_MONOMER or MetaCyc_GJJ1_3375_MONOMER

106. MNXR61851_i, EC 2.3.1.9
   CoA + acetoacetyl-CoA <-> 2 acetyl-CoA(4-)  (intracellular)
   Genes: MetaCyc_GJJ1_8772_MONOMER or MetaCyc_GJJ1_8155_MONOMER or MetaCyc_GJJ1_2292_MONOMER or MetaCyc_GJJ1_3948_MONOMER or MetaCyc_GJJ1_4748_MONOMER or MetaCyc_GJJ1_5540_MONOMER or MetaCyc_GJJ1_6850_MONOMER or MetaCyc_GJJ1_8150_MONOMER or MetaCyc_GJJ1_399_MONOMER or MetaCyc_GJJ1_1339_MONOMER or MetaCyc_GJJ1_1454_MONOMER or MetaCyc_GJJ1_1622_MONOMER or MetaCyc_GJJ1_1874_MONOMER or MetaCyc_GJJ1_2515_MONOMER or MetaCyc_GJJ1_2732_MONOMER or MetaCyc_GJJ1_3019_MONOMER or MetaCyc_GJJ1_3021_MONOMER or MetaCyc_GJJ1_3388_MONOMER or MetaCyc_GJJ1_3457_MONOMER or MetaCyc_GJJ1_3889_MONOMER or MetaCyc_GJJ1_4201_MONOMER or MetaCyc_GJJ1_4596_MONOMER or MetaCyc_GJJ1_4675_MONOMER or MetaCyc_GJJ1_4680_MONOMER or MetaCyc_GJJ1_5197_MONOMER or MetaCyc_GJJ1_5254_MONOMER or MetaCyc_GJJ1_5683_MONOMER or MetaCyc_GJJ1_5812_MONOMER or MetaCyc_GJJ1_5838_MONOMER or MetaCyc_GJJ1_6112_MONOMER

107. MNXR62028_i, EC 2.3.1.9
   CoA + 2-methylacetoacetyl-CoA(4-) <-> acetyl-CoA(4-) + propanoyl-CoA  (intracellular)
   Genes: MetaCyc_GJJ1_8772_MONOMER or MetaCyc_GJJ1_8155_MONOMER or MetaCyc_GJJ1_8150_MONOMER or MetaCyc_GJJ1_399_MONOMER or MetaCyc_GJJ1_1339_MONOMER or MetaCyc_GJJ1_1454_MONOMER or MetaCyc_GJJ1_1622_MONOMER or MetaCyc_GJJ1_1874_MONOMER or MetaCyc_GJJ1_2515_MONOMER or MetaCyc_GJJ1_2732_MONOMER or MetaCyc_GJJ1_3019_MONOMER or MetaCyc_GJJ1_3021_MONOMER or MetaCyc_GJJ1_3388_MONOMER or MetaCyc_GJJ1_3457_MONOMER or MetaCyc_GJJ1_3889_MONOMER or MetaCyc_GJJ1_4201_MONOMER or MetaCyc_GJJ1_4596_MONOMER or MetaCyc_GJJ1_4675_MONOMER or MetaCyc_GJJ1_4680_MONOMER or MetaCyc_GJJ1_5197_MONOMER or MetaCyc_GJJ1_5254_MONOMER or MetaCyc_GJJ1_5683_MONOMER or MetaCyc_GJJ1_5812_MONOMER or MetaCyc_GJJ1_5838_MONOMER or MetaCyc_GJJ1_6112_MONOMER

108. MNXR62331_i, EC 1.2.1.27
   H(+) + NADH(2-) + bicarbonate + propanoyl-CoA <-> CoA + H2O + NAD(+) + (S)-methylmalonate semialdehyde  (intracellular)

109. RXN-14056
   (R)-methylmalonate-semialdehyde <-> (S)-methylmalonate semialdehyde  (intracellular)

110. MNXR22917_i, EC 1.8.1.4
   H(+) + NADH(2-) + a [2-oxoglutarate dehydrogenase E2 protein] N6-lipoyl-L-lysine <-> a [2-oxoglutarate dehydrogenase E2 protein] N6-dihydrolipoyl-L-lysine + NAD(+)  (intracellular)
   Genes: MetaCyc_GJJ1_8911_MONOMER or MetaCyc_GJJ1_2138_MONOMER or MetaCyc_GJJ1_2925_MONOMER or MetaCyc_GJJ1_3315_MONOMER or MetaCyc_GJJ1_3374_MONOMER or MetaCyc_GJJ1_5559_MONOMER or MetaCyc_GJJ1_6259_MONOMER

111. MNXR63852_i, EC 2.3.1.61
   H(+) + a [2-oxoglutarate dehydrogenase E2 protein] N6-dihydrolipoyl-L-lysine + succinyl-CoA <-> CoA + a [2-oxoglutarate dehydrogenase E2 protein] N6-S-succinyldihydrolipoyl-L-lysine  (intracellular)
   Genes: MetaCyc_GJJ1_8916_MONOMER or MetaCyc_GJJ1_543_MONOMER or MetaCyc_GJJ1_1150_MONOMER or MetaCyc_GJJ1_1577_MONOMER